A KEGG organism pathway
Organism: Staphylococcus aureus subsp. aureus MRSA252 (MRSA) (Prokaryotes > Bacteria > Bacilli > Staphylococcus)
The steps and any description are KEGG's general ones. This genome's genes are matched to them by orthology.

## Reaction sequence 1
1) 5-Phospho-alpha-D-ribose 1-diphosphate + L-Glutamine => 5-Phosphoribosylamine. 5-Phosphoribosylamine + Diphosphate + L-Glutamate <=> L-Glutamine + 5-Phospho-alpha-D-ribose 1-diphosphate + H2O (R01072, EC 2.4.2.14). Catalysed by amidophosphoribosyltransferase: purF (SAR1044).
2) 5-Phosphoribosylamine => 5'-Phosphoribosylglycinamide. ATP + 5-Phosphoribosylamine + Glycine <=> ADP + Orthophosphate + 5'-Phosphoribosylglycinamide (R04144, EC 6.3.4.13). Catalysed by phosphoribosylamine---glycine ligase: purD (SAR1048).
3) 5'-Phosphoribosylglycinamide => 5'-Phosphoribosyl-N-formylglycinamide. 10-Formyltetrahydrofolate + 5'-Phosphoribosylglycinamide <=> Tetrahydrofolate + 5'-Phosphoribosyl-N-formylglycinamide (R04325, EC 2.1.2.2). Catalysed by phosphoribosylglycinamide formyltransferase 1: purN (SAR1046).
4) 5'-Phosphoribosyl-N-formylglycinamide => 2-(Formamido)-N1-(5'-phosphoribosyl)acetamidine. ATP + 5'-Phosphoribosyl-N-formylglycinamide + L-Glutamine + H2O <=> ADP + Orthophosphate + 2-(Formamido)-N1-(5'-phosphoribosyl)acetamidine + L-Glutamate (R04463, EC 6.3.5.3). Catalysed by phosphoribosylformylglycinamidine synthase subunit PurS: SAR1041; phosphoribosylformylglycinamidine synthase subunit PurQ / glutaminase: purQ (SAR1042); phosphoribosylformylglycinamidine synthase subunit PurL: purL (SAR1043).
5) 2-(Formamido)-N1-(5'-phosphoribosyl)acetamidine => Aminoimidazole ribotide. ATP + 2-(Formamido)-N1-(5'-phosphoribosyl)acetamidine <=> ADP + Orthophosphate + Aminoimidazole ribotide (R04208, EC 6.3.3.1). Catalysed by phosphoribosylformylglycinamidine cyclo-ligase: purM (SAR1045).
6) Aminoimidazole ribotide => 5-Carboxyamino-1-(5-phospho-D-ribosyl)imidazole. ATP + Aminoimidazole ribotide + HCO3- <=> ADP + Orthophosphate + 5-Carboxyamino-1-(5-phospho-D-ribosyl)imidazole (R07404, EC 6.3.4.18). Catalysed by 5-(carboxyamino)imidazole ribonucleotide synthase: purK (SAR1039).
7) 5-Carboxyamino-1-(5-phospho-D-ribosyl)imidazole <=> 1-(5-Phospho-D-ribosyl)-5-amino-4-imidazolecarboxylate (R07405, EC 5.4.99.18). Catalysed by 5-(carboxyamino)imidazole ribonucleotide mutase: purE (SAR1038).
8) 1-(5-Phospho-D-ribosyl)-5-amino-4-imidazolecarboxylate <=> 1-(5'-Phosphoribosyl)-5-amino-4-(N-succinocarboxamide)-imidazole. ATP + 1-(5-Phospho-D-ribosyl)-5-amino-4-imidazolecarboxylate + L-Aspartate <=> ADP + Orthophosphate + 1-(5'-Phosphoribosyl)-5-amino-4-(N-succinocarboxamide)-imidazole (R04591, EC 6.3.2.6). Catalysed by phosphoribosylaminoimidazole-succinocarboxamide synthase: purC (SAR1040).
9) 1-(5'-Phosphoribosyl)-5-amino-4-(N-succinocarboxamide)-imidazole <=> 1-(5'-Phosphoribosyl)-5-amino-4-imidazolecarboxamide. 1-(5'-Phosphoribosyl)-5-amino-4-(N-succinocarboxamide)-imidazole <=> Fumarate + 1-(5'-Phosphoribosyl)-5-amino-4-imidazolecarboxamide (R04559, EC 4.3.2.2). Catalysed by adenylosuccinate lyase: purB (SAR2000).
10) 1-(5'-Phosphoribosyl)-5-amino-4-imidazolecarboxamide => 1-(5'-Phosphoribosyl)-5-formamido-4-imidazolecarboxamide. 10-Formyltetrahydrofolate + 1-(5'-Phosphoribosyl)-5-amino-4-imidazolecarboxamide <=> Tetrahydrofolate + 1-(5'-Phosphoribosyl)-5-formamido-4-imidazolecarboxamide (R04560, EC 2.1.2.3). Catalysed by phosphoribosylaminoimidazolecarboxamide formyltransferase / IMP cyclohydrolase: purH (SAR1047).
11) 1-(5'-Phosphoribosyl)-5-formamido-4-imidazolecarboxamide <=> IMP. IMP + H2O <=> 1-(5'-Phosphoribosyl)-5-formamido-4-imidazolecarboxamide (R01127, EC 3.5.4.10). Catalysed by phosphoribosylaminoimidazolecarboxamide formyltransferase / IMP cyclohydrolase: purH.

## Reaction sequence 2
1) IMP => Xanthosine 5'-phosphate. IMP + NAD+ + H2O <=> Xanthosine 5'-phosphate + NADH + H+ (R01130, EC 1.1.1.205). Catalysed by IMP dehydrogenase: guaB (SAR0408).
2) Xanthosine 5'-phosphate => GMP. ATP + Xanthosine 5'-phosphate + Ammonia <=> AMP + Diphosphate + GMP (R01230, EC 6.3.5.2). Catalysed by GMP synthase (glutamine-hydrolysing): guaA (SAR0409). Alternatively: ATP + Xanthosine 5'-phosphate + L-Glutamine + H2O <=> AMP + Diphosphate + GMP + L-Glutamate (R01231, EC 6.3.5.2). Catalysed by GMP synthase (glutamine-hydrolysing): guaA.
3) GMP <=> GDP. ATP + GMP <=> ADP + GDP (R00332, EC 2.7.4.8). Catalysed by guanylate kinase: SAR1185.
4) GDP <=> GTP. ATP + GDP <=> ADP + GTP (R00330, EC 2.7.4.6). Catalysed by nucleoside-diphosphate kinase: ndk (SAR1478).

## Reaction sequence 3
1) IMP => N6-(1,2-Dicarboxyethyl)-AMP. GTP + IMP + L-Aspartate <=> GDP + Orthophosphate + N6-(1,2-Dicarboxyethyl)-AMP (R01135, EC 6.3.4.4). Catalysed by adenylosuccinate synthase: purA (SAR0017).
2) N6-(1,2-Dicarboxyethyl)-AMP => AMP. N6-(1,2-Dicarboxyethyl)-AMP <=> Fumarate + AMP (R01083, EC 4.3.2.2). Catalysed by adenylosuccinate lyase: purB.
3) AMP <=> ADP. ATP + AMP <=> 2 ADP (R00127, EC 2.7.4.3). Catalysed by adenylate kinase: adk (SAR2314).
4) ADP <=> ATP. ATP + NDP <=> ADP + Nucleoside triphosphate (R00331, EC 2.7.4.6). Catalysed by nucleoside-diphosphate kinase: ndk.

## Reaction sequence 4
1) ADP => dADP. dADP + Thioredoxin disulfide + H2O <=> Thioredoxin + ADP (R02017, EC 1.17.4.1). Catalysed by ribonucleoside-diphosphate reductase alpha chain: rir1 (SAR0785); ribonucleoside-diphosphate reductase beta chain: rir2 (SAR0786).
2) dADP <=> dATP. ATP + dADP <=> ADP + dATP (R01137, EC 2.7.4.6). Catalysed by nucleoside-diphosphate kinase: ndk.
3) New starting compound: GDP => dGDP. dGDP + Thioredoxin disulfide + H2O <=> GDP + Thioredoxin (R02019, EC 1.17.4.1). Catalysed by ribonucleoside-diphosphate reductase alpha chain: rir1; ribonucleoside-diphosphate reductase beta chain: rir2.
4) dGDP <=> dGTP. ATP + dGDP <=> ADP + dGTP (R01857, EC 2.7.4.6). Catalysed by nucleoside-diphosphate kinase: ndk.
5) New starting compound: CDP => dCDP. dCDP + Thioredoxin disulfide + H2O <=> Thioredoxin + CDP (R02024, EC 1.17.4.1). Catalysed by ribonucleoside-diphosphate reductase alpha chain: rir1; ribonucleoside-diphosphate reductase beta chain: rir2.
6) dCDP => dCTP. ATP + dCDP <=> ADP + dCTP (R02326, EC 2.7.4.6). Catalysed by nucleoside-diphosphate kinase: ndk.
7) New starting compound: UDP => dUDP. dUDP + Thioredoxin disulfide + H2O <=> Thioredoxin + UDP (R02018, EC 1.17.4.1). Catalysed by ribonucleoside-diphosphate reductase alpha chain: rir1; ribonucleoside-diphosphate reductase beta chain: rir2.
8) dUDP => dUTP. ATP + dUDP <=> ADP + dUTP (R02331, EC 2.7.4.6). Catalysed by nucleoside-diphosphate kinase: ndk.

## Further reactions
Adenosine => Inosine. Adenosine + H2O <=> Inosine + Ammonia (R01560, EC 3.5.4.4). Catalysed by purine-nucleoside/S-methyl-5'-thioadenosine phosphorylase / adenosine deaminase: SAR1163.
Inosine <=> Hypoxanthine. Inosine + Orthophosphate <=> Hypoxanthine + alpha-D-Ribose 1-phosphate (R01863, EC 2.4.2.1). Catalysed by purine-nucleoside phosphorylase: deoD1 (SAR0138), deoD2 (SAR2226); purine-nucleoside/S-methyl-5'-thioadenosine phosphorylase / adenosine deaminase: SAR1163.
Guanosine <=> Guanine. Guanosine + Orthophosphate <=> Guanine + alpha-D-Ribose 1-phosphate (R02147, EC 2.4.2.1). Catalysed by purine-nucleoside phosphorylase: deoD1, deoD2; purine-nucleoside/S-methyl-5'-thioadenosine phosphorylase / adenosine deaminase: SAR1163.
D-Ribose 5-phosphate => 5-Phospho-alpha-D-ribose 1-diphosphate. ATP + D-Ribose 5-phosphate <=> AMP + 5-Phospho-alpha-D-ribose 1-diphosphate (R01049, EC 2.7.6.1). Catalysed by ribose-phosphate pyrophosphokinase: prs (SAR0501).
1-(5'-Phosphoribosyl)-5-amino-4-imidazolecarboxamide <=> 5-Amino-4-imidazolecarboxyamide. 1-(5'-Phosphoribosyl)-5-amino-4-imidazolecarboxamide + Diphosphate <=> 5-Amino-4-imidazolecarboxyamide + 5-Phospho-alpha-D-ribose 1-diphosphate (R04378, EC 2.4.2.7). Catalysed by adenine phosphoribosyltransferase: apt (SAR1715).
Hypoxanthine => IMP. IMP + Diphosphate <=> Hypoxanthine + 5-Phospho-alpha-D-ribose 1-diphosphate (R01132, EC 2.4.2.8). Catalysed by hypoxanthine phosphoribosyltransferase: hpt (SAR0511).
Adenine <=> Deoxyadenosine. Deoxyadenosine + Orthophosphate <=> Adenine + 2-Deoxy-D-ribose 1-phosphate (R02557, EC 2.4.2.1). Catalysed by purine-nucleoside phosphorylase: deoD1, deoD2.
Deoxyadenosine => dAMP. ATP + Deoxyadenosine <=> ADP + dAMP (R02089, EC 2.7.1.76). Catalysed by deoxyadenosine/deoxycytidine kinase: SAR0561.
dAMP <=> dADP. ATP + dAMP <=> ADP + dADP (R01547, EC 2.7.4.3). Catalysed by adenylate kinase: adk.
Deoxyinosine <=> Hypoxanthine. Deoxyinosine + Orthophosphate <=> Hypoxanthine + 2-Deoxy-D-ribose 1-phosphate (R02748, EC 2.4.2.1). Catalysed by purine-nucleoside phosphorylase: deoD1, deoD2.
AMP <=> Adenine. AMP + Diphosphate <=> Adenine + 5-Phospho-alpha-D-ribose 1-diphosphate (R00190, EC 2.4.2.7). Catalysed by adenine phosphoribosyltransferase: apt.
Adenosine <=> Adenine. Adenosine + Orthophosphate <=> Adenine + alpha-D-Ribose 1-phosphate (R01561, EC 2.4.2.1). Catalysed by purine-nucleoside phosphorylase: deoD1, deoD2; purine-nucleoside/S-methyl-5'-thioadenosine phosphorylase / adenosine deaminase: SAR1163.
Xanthine => Xanthosine 5'-phosphate. Xanthosine 5'-phosphate + Diphosphate <=> Xanthine + 5-Phospho-alpha-D-ribose 1-diphosphate (R02142, EC 2.4.2.22, 2.4.2.8). Catalysed by hypoxanthine phosphoribosyltransferase: hpt; xanthine phosphoribosyltransferase: xpt (SAR0406).
Xanthosine <=> Xanthine. Xanthosine + Orthophosphate <=> Xanthine + alpha-D-Ribose 1-phosphate (R02297, EC 2.4.2.1). Catalysed by purine-nucleoside phosphorylase: deoD1, deoD2.
Urea => HCO3- + Ammonia. Urea + 2 H2O <=> HCO3- + 2 Ammonia (R13420, EC 3.5.1.5). Catalysed by urease subunit alpha: ureC (SAR2374); urease subunit beta: ureB (SAR2373); urease subunit gamma: ureA (SAR2372).
Carbamoyl phosphate => HCO3- + Ammonia. ATP + Ammonia + HCO3- <=> ADP + Carbamoyl phosphate + H2O (R00150, EC 2.7.2.2). Catalysed by carbamate kinase: SAR1143, arcC (SAR2711).
ATP => dATP. ATP + Formate <=> dATP + CO2 + H2O (R11634, EC 1.1.98.6). Catalysed by ribonucleoside-triphosphate reductase (formate): nrdD (SAR2695).
GMP => IMP. IMP + Ammonia + NADP+ <=> GMP + NADPH + H+ (R01134, EC 1.7.1.7). Catalysed by GMP reductase: SAR1347.
Guanine => GMP. GMP + Diphosphate <=> Guanine + 5-Phospho-alpha-D-ribose 1-diphosphate (R01229, EC 2.4.2.22, 2.4.2.8). Catalysed by hypoxanthine phosphoribosyltransferase: hpt; xanthine phosphoribosyltransferase: xpt.
dGTP => dGMP. dGTP + H2O <=> dGMP + Diphosphate (R01855, EC 3.6.1.-). Catalysed by XTP/dITP diphosphohydrolase: SAR1124.
Deoxyguanosine <=> dGMP. ATP + Deoxyguanosine <=> ADP + dGMP (R01967, EC 2.7.1.113). Catalysed by deoxyguanosine kinase: SAR0562.
dGMP <=> dGDP. ATP + dGMP <=> ADP + dGDP (R02090, EC 2.7.4.8). Catalysed by guanylate kinase: SAR1185.
N6-Succino-2-amino-2'-deoxyadenylate => dZMP. N6-Succino-2-amino-2'-deoxyadenylate <=> dZMP + Fumarate (R12851, EC 4.3.2.2). Catalysed by adenylosuccinate lyase: purB.
dZMP => dZDP. dZMP + ATP <=> dZDP + ADP (R12852, EC 2.7.4.8). Catalysed by guanylate kinase: SAR1185.
dZDP => dZTP. dZDP + ATP <=> dZTP + ADP (R12853, EC 2.7.4.6). Catalysed by nucleoside-diphosphate kinase: ndk.
Deoxyguanosine <=> Guanine. Deoxyguanosine + Orthophosphate <=> Guanine + 2-Deoxy-D-ribose 1-phosphate (R01969, EC 2.4.2.1). Catalysed by purine-nucleoside phosphorylase: deoD1, deoD2.
GTP => Guanosine 3'-diphosphate 5'-triphosphate. ATP + GTP <=> AMP + Guanosine 3'-diphosphate 5'-triphosphate (R00429, EC 2.7.6.5). Catalysed by GTP diphosphokinase / guanosine-3',5'-bis(diphosphate) 3'-diphosphatase: relA (SAR1714); GTP pyrophosphokinase: SAR0973, SAR2586.
Guanosine 3',5'-bis(diphosphate) <=> GDP. Guanosine 3',5'-bis(diphosphate) + H2O <=> GDP + Diphosphate (R00336, EC 3.1.7.2). Catalysed by GTP diphosphokinase / guanosine-3',5'-bis(diphosphate) 3'-diphosphatase: relA.
GTP => dGTP. GTP + Formate <=> dGTP + CO2 + H2O (R11633, EC 1.1.98.6). Catalysed by ribonucleoside-triphosphate reductase (formate): nrdD.
IDP <=> ITP. ATP + IDP <=> ADP + ITP (R00722, EC 2.7.4.6). Catalysed by nucleoside-diphosphate kinase: ndk.
ITP => IMP. ITP + H2O <=> IMP + Diphosphate (R00720, EC 3.6.1.66). Catalysed by XTP/dITP diphosphohydrolase: SAR1124.
ADP-ribose => D-Ribose 5-phosphate. ADP-ribose + H2O <=> AMP + D-Ribose 5-phosphate (R01054, EC 3.6.1.13, 3.6.1.-). Catalysed by ADP-ribose diphosphatase: SAR1575.
alpha-D-Ribose 1-phosphate <=> D-Ribose 5-phosphate (R01057, EC 5.4.2.2, 5.4.2.7). Catalysed by phosphoglucomutase: SAR2576; phosphopentomutase: drm (SAR0141).
XTP => Xanthosine 5'-phosphate. XTP + H2O <=> Xanthosine 5'-phosphate + Diphosphate (R02720, EC 3.6.1.66). Catalysed by XTP/dITP diphosphohydrolase: SAR1124.
dIDP <=> dITP. ATP + dIDP <=> ADP + dITP (R03530, EC 2.7.4.6). Catalysed by nucleoside-diphosphate kinase: ndk.
dITP => 2'-Deoxyinosine 5'-phosphate. dITP + H2O <=> 2'-Deoxyinosine 5'-phosphate + Diphosphate (R03531, EC 3.6.1.66). Catalysed by XTP/dITP diphosphohydrolase: SAR1124.
2',3'-Cyclic AMP => 3'-AMP. 2',3'-Cyclic AMP + H2O <=> 3'-AMP (R03537, EC 3.1.4.16). Catalysed by 2',3'-cyclic-nucleotide 2'-phosphodiesterase / 3'-nucleotidase: SAR0147; 2',3'-cyclic-nucleotide 2'-phosphodiesterase: SAR1264.
3'-AMP => Adenosine. 3'-AMP + H2O <=> Adenosine + Orthophosphate (R01562, EC 3.1.3.6). Catalysed by 2',3'-cyclic-nucleotide 2'-phosphodiesterase / 3'-nucleotidase: SAR0147.
2',3'-Cyclic GMP => Guanosine 3'-phosphate. 2',3'-Cyclic GMP + H2O <=> Guanosine 3'-phosphate (R05135, EC 3.1.4.16). Catalysed by 2',3'-cyclic-nucleotide 2'-phosphodiesterase / 3'-nucleotidase: SAR0147; 2',3'-cyclic-nucleotide 2'-phosphodiesterase: SAR1264.
Guanosine 3'-phosphate => Guanosine. Guanosine 3'-phosphate + H2O <=> Guanosine + Orthophosphate (R02148, EC 3.1.3.6). Catalysed by 2',3'-cyclic-nucleotide 2'-phosphodiesterase / 3'-nucleotidase: SAR0147.

Name of this pathway: Purine metabolism - Staphylococcus aureus subsp. aureus MRSA252 (MRSA)
KEGG pathway sar00230
Class: Metabolism > Nucleotide metabolism

## Modules complete in this genome
De novo purine biosynthesis, PRPP + glutamine => IMP (M00048)
Adenine ribonucleotide biosynthesis, IMP => ADP,ATP (M00049)
Guanine ribonucleotide biosynthesis, IMP => GDP,GTP (M00050)
Deoxyribonucleotide biosynthesis, ADP/GDP/CDP/UDP => dATP/dGTP/dCTP/dUTP (M00053)
PRPP biosynthesis, ribose-5P => PRPP (M00005)
